SRR9275181.asm1 (Gibbons-Lab/2021_microbiome_course_data): Folate biosynthesis
Organism: an organism or community that the file does not name
6 reactions and 4 genes.
The model file names no subsystems; reactions are grouped by the subsystem or pathway that their identifiers have in BiGG, VMH, KEGG or MetaCyc, so a group may be only a fragment of its pathway.

1. DACL
   4-aminobenzoate-glutamate + H2O + H+ ⇌ 4-Aminobenzoate + D-Glutamate  (cytosol)

2. Dihydropteroate synthase
   2 Amino 4 hydroxy 6 hydroxymethyl 7 8 dihydropteridine + 4-Aminobenzoate → Dihydropteroate + H2O  (cytosol)
   Genes: k141_1355_72

3. Dihydrofolate:NAD+ oxidoreductase, EC 1.5.1.3
   Folate + H+ + NADH → 7,8-Dihydrofolate + NAD+  (cytosol)
   Genes: k141_1401_104

4. Dihydroneopterin aldolase
   Dihydroneopterin → 2 Amino 4 hydroxy 6 hydroxymethyl 7 8 dihydropteridine + Glycolaldehyde  (cytosol)
   Genes: k141_1401_29 or k141_443_12

5. 5,6,7,8-Tetrahydrofolate:NAD+ oxidoreductase, EC 1.5.1.3
   Folate + 2 H+ + 2 NADH → 2 NAD+ + 5,6,7,8-Tetrahydrofolate  (cytosol)
   Genes: k141_1401_104

6. 5,6,7,8-Tetrahydrofolate:NADP+ oxidoreductase, EC 1.5.1.3
   Folate + 2 H+ + 2 NADPH → 2 NADP+ + 5,6,7,8-Tetrahydrofolate  (cytosol)
   Genes: k141_1401_104

Genes: k141_1401_104, k141_1401_29, k141_443_12, k141_1355_72